Path2Models BMID000000140561: Riboflavin metabolism
Organism: Arcobacter nitrofigilis (strain ATCC 33309 / DSM 7299 / LMG 7604 / NCTC 12251 / CI)
10 reactions and 8 genes.
The model assigns no subsystems; reactions are grouped by the KEGG pathway of their KEGG reaction, so a group may be only a fragment of its pathway. Arrows are two-way because the pipeline did not curate directions.

1. ATP:FMN adenylyltransferase, EC 2.7.7.2
   H(+) + ATP + flavin mononucleotide <=> diphosphate(3-) + FAD  (intracellular)
   Genes: Arnit_2302

2. GTP 7,8-8,9-dihydrolase (diphosphate-forming), EC 3.5.4.25
   3 H2O + GTP <=> 2 H(+) + diphosphate(3-) + formate + 2,5-diamino-4-hydroxy-6-(5-phosphonatoribosylamino)pyrimidine(3-)  (intracellular)
   Genes: Arnit_1674 or Arnit_1709

3. 2,5-Diamino-6-hydroxy-4-(5-phosphoribosylamino)-pyrimidine 2-aminohydrolase, EC 3.5.4.26
   H(+) + H2O + 2,5-diamino-4-hydroxy-6-(5-phosphonatoribosylamino)pyrimidine(3-) <=> NH4(+) + 5-amino-6-(5-phospho-D-ribosylamino)uracil  (intracellular)
   Genes: Arnit_0484

4. 5-amino-6-(5-phosphoribitylamino)uracil:NADP+ 1'-oxidoreductase, EC 1.1.1.193
   H(+) + 5-amino-6-(5-phospho-D-ribosylamino)uracil + NADPH <=> 5-amino-6-(5-phospho-D-ribitylamino)uracil + NADP(+)  (intracellular)
   Genes: Arnit_0484

5. D-ribulose 5-phosphate formate-lyase (L-3,4-dihydroxybutan-2-one 4-phosphate-forming), EC 4.1.99.12
   H(+) + 1-deoxy-L-glycero-tetrulose 4-phosphate + formate <=> D-ribulose 5-phosphate(2-)  (intracellular)
   Genes: Arnit_1709 or Arnit_2720

6. ATP:riboflavin 5'-phosphotransferase, EC 2.7.1.26
   H(+) + flavin mononucleotide + ADP <=> riboflavin + ATP  (intracellular)
   Genes: Arnit_2302

7. 6,7-Dimethyl-8-(1-D-ribityl)lumazine:6,7-dimethyl-8-(1-D-ribityl)lumazine 2,3-butanediyltransferase, EC 2.5.1.9
   H(+) + riboflavin + 5-amino-6-(D-ribitylamino)uracil <=> H(+) + 2 6,7-dimethyl-8-(1-D-ribityl)lumazine  (intracellular)
   Genes: Arnit_3012

8. 5-amino-6-(D-ribitylamino)uracil butanedionetransferase, EC 2.5.1.78, 2.5.1.9
   H(+) + 6,7-dimethyl-8-(1-D-ribityl)lumazine + 2 H2O + phosphate <=> H(+) + 1-deoxy-L-glycero-tetrulose 4-phosphate + 5-amino-6-(D-ribitylamino)uracil  (intracellular)
   Genes: Arnit_2288

9. CTP:riboflavin 5'-phosphotransferase, EC 2.7.1.161
   H(+) + CDP + flavin mononucleotide <=> riboflavin + CTP(3-)  (intracellular)
   Genes: Arnit_2302

10. R09083, EC 1.14.99.40
   5,6-dimethylbenzimidazole + H2O + D-erythrose 4-phosphate(2-) <=> FMNH2 + dioxygen  (intracellular)
   Genes: Arnit_1842